S-(6-hydroxy-4-methylhexan-4-yl)-L-cysteinylglycine degradation in an organism or community that the file does not name
Subsystem of GCA_013009555.1 (dienerlab/2026_strain_course), a genome-scale metabolic model of an organism or community that the file does not name. It holds 7 reactions and 6 genes.

1. L-Cysteine hydrogen-sulfide-lyase (deaminating; pyruvate-forming), EC 4.4.1.13
   H2O + L-Cysteine => Pyruvate + H+ + NH3 + H2S  (cytosol)
   Genes: CP046176_1_1589 or CP046176_1_2861 or CP046176_1_3650 or CP046176_1_4005 or CP046176_1_807 or CP046176_1_829

2. L-Cystine L-Cysteine-lyase (deaminating), EC 4.4.1.13
   H2O + L-Cystine <=> Pyruvate + NH3 + Thiocysteine  (cytosol)
   Genes: CP046176_1_1589 or CP046176_1_2861 or CP046176_1_3650 or CP046176_1_4005 or CP046176_1_807 or CP046176_1_829

3. Cystathionine L-homocysteine-lyase (deaminating), EC 4.4.1.13
   H2O + Cystathionine => Pyruvate + NH3 + Homocysteine  (cytosol)
   Genes: CP046176_1_1589 or CP046176_1_2861 or CP046176_1_4005 or CP046176_1_807

4. Selenocystathionine L-homocysteine-lyase (deaminating), EC 4.4.1.13
   H2O + Selenocystathionine => Pyruvate + NH3 + Selenohomocysteine  (cytosol)
   Genes: CP046176_1_1589 or CP046176_1_2861 or CP046176_1_4005 or CP046176_1_807

5. S-Alkyl-L-cysteine alkylthiol-lyase (deaminating), EC 4.4.1.13
   H+ + H2O + S-Alkyl-L-cysteine => Pyruvate + NH3 + Alkyl thiol  (cytosol)
   Genes: CP046176_1_1589 or CP046176_1_2861 or CP046176_1_4005 or CP046176_1_807

6. RS-CH2-CH(NH3+)COO- thiol-lyase (deaminating), EC 4.4.1.13
   H+ + H2O + S-Aryl-L-cysteine => Pyruvate + NH3 + RSH  (cytosol)
   Genes: CP046176_1_1589 or CP046176_1_2861 or CP046176_1_4005 or CP046176_1_807

7. L-cystathionine L-homocysteine-lyase (deaminating; pyruvate-forming), EC 4.4.1.13
   H2O + (2R)-2-azaniumyl-4-{[(2R)-2-azaniumyl-2-carboxylatoethyl]sulfanyl}butanoate => Pyruvate + NH3 + Homocysteine  (cytosol)
   Genes: CP046176_1_1589 or CP046176_1_2861 or CP046176_1_4005 or CP046176_1_807

Genes: CP046176_1_1589, CP046176_1_2861, CP046176_1_3650, CP046176_1_4005, CP046176_1_807, CP046176_1_829